Lipopolysaccharide biosynthesis in an organism or community that the file does not name
Subsystem of 1496.3136.PATRIC.KEGGprot.bhi (csbl/cdifficile_diet_interactions), a genome-scale metabolic model of an organism or community that the file does not name. It holds 4 reactions and 4 genes.
The model file names no subsystems; reactions are grouped by the subsystem or pathway that their identifiers have in BiGG, VMH, KEGG or MetaCyc, so a group may be only a fragment of its pathway.
Identifiers like era:ERE_05920 are KEGG genes, often of other species, which seem to stand in for this genome's matching genes.

1. 3-Deoxy-Manno-Octulosonate-8-Phosphatase (rxn32076_c), EC 3.1.3.45
   3-Deoxy-D-manno-octulosonate8-phosphate + H2O -> Phosphate + KDO  (cytosol)
   Genes: era:ERE_05920

2. CTP:3-deoxy-D-manno-octulosonate cytidylyltransferase (rxn02405_c), EC 2.7.7.38
   KDO + CTP -> CMP-KDO + PPi + H+  (cytosol)
   Genes: cmed:FE773_05215

3. Udp-2,3-Bis(3-Hydroxytetradecanoyl)Glucosamine:2,3-Bis-(3-Hydroxytetradecanoyl)-Alpha-D-Glucosaminyl-1-Phosphate 2,3-Bis(3-Hydroxytetradecanoyl)-Glucosaminyltransferase (rxn03159_c), EC 2.4.1.182
   UDP-2,3-bis(3-hydroxytetradecanoyl)glucosamine + Lipid X <-> Lipid A disaccharide + UDP  (cytosol)
   Genes: bacc:BRDCF_p905

4. Endotoxin Synthesis (myristoyl transferase) (rxn06848_c), EC 2.3.1.-
   kdo2-lipid a + ACP <-> Lauroyl-KDO2-lipid IV(A) + Myristoyl-ACP  (cytosol)
   Genes: btrh:F543_17070